One subsystem of Path2Models BMID000000141143, a genome-scale metabolic model of Salmonella typhimurium (strain LT2 / SGSC1412 / ATCC 700720): 18 reactions and 17 genes.
The model assigns no subsystems; reactions are grouped by the KEGG pathway of their KEGG reaction, so a group may be only a fragment of its pathway. Arrows are two-way because the pipeline did not curate directions.

1. Pyridoxamine-5'-phosphate:oxygen oxidoreductase (deaminating), EC 1.4.3.5
   H2O + pyridoxamine 5'-phosphate(1-) + dioxygen <=> NH4(+) + pyridoxal 5'-phosphate + hydrogen peroxide  (intracellular)
   Genes: pdxH or MetaCyc_GH9O_1870_MONOMER
   KEGG R00277

2. Pyridoxamine:oxygen oxidoreductase (deaminating), EC 1.4.3.5
   H2O + dioxygen + pyridoxaminium(1+) <=> NH4(+) + hydrogen peroxide + pyridoxal  (intracellular)
   Genes: pdxH
   KEGG R01710

3. ATP:pyridoxal 5'-phosphotransferase, EC 2.7.1.35
   H(+) + pyridoxal 5'-phosphate + ADP <=> ATP + pyridoxal  (intracellular)
   Genes: pdxY or pdxK or MetaCyc_GH9O_517_MONOMER
   KEGG R00174

4. Pyridoxine:oxygen oxidoreductase (deaminating), EC 1.1.3.12, 1.4.3.5
   dioxygen + pyridoxine <=> hydrogen peroxide + pyridoxal  (intracellular)
   Genes: pdxH
   KEGG R01711

5. Pyridoxine:NADP+ 4-oxidoreductase, EC 1.1.1.65
   H(+) + pyridoxal + NADPH <=> pyridoxine + NADP(+)  (intracellular)
   Genes: pdxH
   KEGG R01708

6. ATP:pyridoxine 5'-phosphotransferase, EC 2.7.1.-, 2.7.1.35
   H(+) + pyridoxine 5'-phosphate(2-) + ADP <=> ATP + pyridoxine  (intracellular)
   Genes: pdxY or pdxK or MetaCyc_GH9O_517_MONOMER
   KEGG R01909

7. pyridoxine-5'-phosphate phosphohydrolase, EC 3.1.3.74
   H2O + pyridoxine 5'-phosphate(2-) <=> pyridoxine + phosphate  (intracellular)
   Genes: pdxY or pdxK
   KEGG R01911

8. pyridoxal-5'-phosphate phosphohydrolase, EC 3.1.3.74
   pyridoxal + phosphate <=> pyridoxal 5'-phosphate + H2O  (intracellular)
   Genes: pdxY or pdxK
   KEGG R00173

9. Pyridoxine 5-phosphate:oxygen oxidoreductase, EC 1.4.3.5
   dioxygen + pyridoxine 5'-phosphate(2-) <=> pyridoxal 5'-phosphate + hydrogen peroxide  (intracellular)
   Genes: pdxH or MetaCyc_GH9O_1870_MONOMER
   KEGG R00278

10. ATP:pyridoxal 5'-phosphotransferase, EC 2.7.1.35
   H(+) + pyridoxamine 5'-phosphate(1-) + ADP <=> ATP + pyridoxaminium(1+)  (intracellular)
   Genes: pdxY or pdxK or MetaCyc_GH9O_517_MONOMER or MetaCyc_GH9O_1868_MONOMER
   KEGG R02493

11. pyridoxamine-5'-phosphate phosphohydrolase, EC 3.1.3.74
   H2O + pyridoxamine 5'-phosphate(1-) <=> pyridoxaminium(1+) + phosphate  (intracellular)
   Genes: pdxY or pdxK
   KEGG R02494

12. pyridoxine 5'-phosphate synthase, EC 2.6.99.2
   H(+) + 2 H2O + pyridoxine 5'-phosphate(2-) + phosphate <=> 3-ammonio-2-oxopropyl phosphate(1-) + 1-deoxy-D-xylulose 5-phosphate(2-)  (intracellular)
   Genes: pdxJ or MetaCyc_GH9O_346_MONOMER
   KEGG R05838

13. R07406, EC 1.1.1.262
   2 H(+) + (2S)-2-amino-3-oxo-4-(phosphonatooxy)butanoate <=> 3-ammonio-2-oxopropyl phosphate(1-) + CO(2)  (intracellular)
   KEGG R07406

14. O-Phospho-4-hydroxy-L-threonine phospho-lyase (adding water), EC 4.2.3.1
   H2O + 4-(phosphonooxy)-L-threonine <=> 4-hydroxy-L-threonine + phosphate  (intracellular)
   Genes: thrC
   KEGG R05086

15. NAD-dependent threonine 4-phosphate dehydrogenase, EC 1.1.1.262
   2 H(+) + NADH(2-) + (2S)-2-amino-3-oxo-4-(phosphonatooxy)butanoate <=> 4-(phosphonooxy)-L-threonine + NAD(+)  (intracellular)
   Genes: pdxA or STM0163
   KEGG R05681

16. 4-phospho-D-erythronate:NAD+ 2-oxidoreductase, EC 1.1.1.290
   H(+) + NADH(2-) + (R)-3-hydroxy-2-oxo-4-(phosphonatoooxy)butanoate <=> 4-O-phosphonato-D-erythronate(3-) + NAD(+)  (intracellular)
   Genes: pdxB or MetaCyc_GH9O_598_MONOMER
   KEGG R04210

17. D-erythrose 4-phosphate:NAD+ oxidoreductase, EC 1.2.1.72
   H2O + D-erythrose 4-phosphate(2-) + NAD(+) <=> 2 H(+) + NADH(2-) + 4-O-phosphonato-D-erythronate(3-)  (intracellular)
   Genes: epd or MetaCyc_GH9O_3818_MONOMER
   KEGG R01825

18. O-Phospho-4-hydroxy-L-threonine:2-oxoglutarate aminotransferase, EC 2.6.1.52
   2-oxoglutarate + 4-(phosphonooxy)-L-threonine <=> (R)-3-hydroxy-2-oxo-4-(phosphonatoooxy)butanoate + L-glutamate  (intracellular)
   Genes: serC or MetaCyc_GH9O_2536_MONOMER
   KEGG R05085

Genes: pdxH, MetaCyc_GH9O_1870_MONOMER, pdxY, pdxK, MetaCyc_GH9O_517_MONOMER, MetaCyc_GH9O_1868_MONOMER, thrC, pdxA, STM0163, serC, MetaCyc_GH9O_2536_MONOMER, pdxB, MetaCyc_GH9O_598_MONOMER, epd, MetaCyc_GH9O_3818_MONOMER, pdxJ, MetaCyc_GH9O_346_MONOMER

Subsystem: Vitamin B6 metabolism